Glucosinolate biosynthesis in an organism or community that the file does not name
Subsystem of Model Exported from COBRA Toolbox (emilpaulitz/PCM), a genome-scale metabolic model of an organism or community that the file does not name. It holds 3 reactions and 1 gene.

1. L-Leucine:2-oxoglutarate aminotransferase, EC 2.6.1.42
   alpha-Ketoglutarate, 2-Oxoglutarate + L-Leucine <-> Glutamate + 4-Methyl-2-oxopentanoate  (chloroplast)
   Genes: ATJea_3G45270
   Rhea 18321, 18322; KEGG R01090; MetaNetX MNXR192685

2. L-Valine:2-oxoglutarate aminotransferase, EC 2.6.1.42
   alpha-Ketoglutarate, 2-Oxoglutarate + L-Valine <-> Glutamate + 3-Methyl-2-oxobutanoate  (chloroplast)
   Genes: ATJea_3G45270
   Rhea 24813, 24814; KEGG R01214; MetaNetX MNXR96230

3. L-Isoleucine:2-oxoglutarate aminotransferase, EC 2.6.1.42
   alpha-Ketoglutarate, 2-Oxoglutarate + H+, proton + L-Isoleucine <-> Glutamate + (S)-3-Methyl-2-oxopentanoic acid  (chloroplast)
   Genes: ATJea_3G45270
   Rhea 24801, 24802; KEGG R02199; MetaNetX MNXR198610